De Novo Triacylglycerol Biosynthesis TG(16:1(9Z)/22:2(13Z,16Z)/16:1(9Z)) (SMP0154590, PW156259)

Organism: Bos taurus
Category: Metabolite Pathway / Metabolic
Propagated by homology from SMP0021494

Summary
A triglyceride (TG, triacylglycerol, TAG, or triacylglyceride) is an ester derived from glycerol and three fatty acids. Triglycerides are the main constituents of body fat in humans and other animals, as well as vegetable fat. They are also present in the blood to enable the bidirectional transference of adipose fat and blood glucose from the liver, and are a major component of human skin oils. (Wikipedia) De novo biosynthesis of triglycerides is also known as the phosphatidic acid pathway, and it is mainly associated with the liver and adipose tissue. All membrane-localized enzymes are coloured dark green in the image. First, dihydroxyacetone phosphate (or glycerone phosphate) from glycolysis is used by the cytosolic enzyme glycerol-3-phosphate dehydrogenase [NAD(+)] to synthesize sn-glycerol 3-phosphate. Second, the mitochondrial outer membrane enzyme glycerol-3-phosphate acyltransferase esterifies an acyl-group to the sn-1 position of sn-glycerol 3-phosphate to form 1-acyl-sn-glycerol 3-phosphate (lysophosphatidic acid or LPA). The next three steps are localized to the endoplasmic reticulum membrane. The enzyme 1-acyl-sn-glycerol-3-phosphate acyltransferase converts LPA into phosphatidic acid (1,2-diacyl-sn-glycerol 3-phosphate) by esterifying an acyl-group to the sn-2 position of the glycerol backbone. Next, magnesium-dependent phosphatidate phosphatase catalyzes the conversion of phosphatidic acid into diacylglycerol. Last, the enzyme diacylglycerol O-acyltransferase synthesizes triacylglycerol from diacylglycerol and a fatty acyl-CoA.

Reactions among these elements
1. Dihydroxyacetone phosphate + NADH => Glycerol 3-phosphate + NAD; enzyme: Glycerol-3-phosphate dehydrogenase [NAD(+)], cytoplasmic (GPD1)
2. Palmitoleyl-CoA + Glycerol 3-phosphate => Coenzyme A + LysoPA(16:1(9Z)/0:0); enzyme: Glycerol-3-phosphate acyltransferase (GNPAT), glycerol-3-phosphate acyltransferase
3. LysoPA(16:1(9Z)/0:0) + Docosadienoyl-CoA => Coenzyme A + PA(16:1(9Z)/22:2(13Z,16Z)); enzyme: 1-Acyl-sn-glycerol-3-phosphate acyltransferase (AGPAT1)
4. PA(16:1(9Z)/22:2(13Z,16Z)) + Water => DG(16:1(9Z)/22:2(13Z,16Z)/0:0) + Phosphate; enzyme: Phosphatidate phosphatase
5. DG(16:1(9Z)/22:2(13Z,16Z)/0:0) + Palmitoleyl-CoA => TG(16:1(9Z)/22:2(13Z,16Z)/16:1(9Z)) + Coenzyme A; enzyme: Diacylglycerol O-acyltransferase

Proteins
Glycerol-3-phosphate dehydrogenase [NAD(+)], cytoplasmic (GPD1, Q5EA88)

Metabolites
Coenzyme A; DG(16:1(9Z)/22:2(13Z,16Z)/0:0); Dihydroxyacetone phosphate; Docosadienoyl-CoA; Glycerol 3-phosphate; Hydrogen Ion; LysoPA(16:1(9Z)/0:0); NAD; NADH; PA(16:1(9Z)/22:2(13Z,16Z)); Palmitoleyl-CoA; Phosphate; TG(16:1(9Z)/22:2(13Z,16Z)/16:1(9Z)); Water

References
PMID 16305752, PMID 16276094, PMID 11860120, PMID 19393038, PMID 11827942, PMID 12077321